Pyruvate metabolism in Weissella paramesenteroides ATCC 33313
Subsystem of AGORA 1.03 Weissella paramesenteroides ATCC 33313, a genome-scale metabolic model of Weissella paramesenteroides ATCC 33313. It holds 14 reactions and 17 genes.

1. acetaldehyde dehydrogenase (acetylating), EC 1.2.1.10
   acetaldehyde + CoA + NAD+ <=> Acetyl-CoA + H+ + NADH  (cytosol)
   Genes: 585506.3.peg.881

2. Acetyl-CoA:carbon-dioxide ligase (ADP-forming)
   Acetyl-CoA + Carboxybiotin-carboxyl-carrier protein => Holocarboxylase (biotin covalent bound to Lys residue of apoC) + Malonyl-CoA  (cytosol)
   Genes: 585506.3.peg.347 and 585506.3.peg.348

3. phosphotransacetylase, EC 2.3.1.8
   Acetyl-CoA + phosphate <=> Acetyl phosphate + CoA  (cytosol)
   Genes: 585506.3.peg.1618

4. acetate kinase, EC 2.7.2.1, 2.7.2.15
   acetate + ATP <=> Acetyl phosphate + ADP  (cytosol)
   Genes: 585506.3.peg.1293

5. acylphosphatase (2), EC 3.6.1.7
   Acetyl phosphate + H2O => acetate + H+ + phosphate  (cytosol)
   Genes: 585506.3.peg.986

6. alcohol dehydrogenase (glycerol), EC 1.1.1.21, 1.1.1.72
   D-Glyceraldehyde + H+ + NADH <=> Glycerol + NAD+  (cytosol)
   Genes: 585506.3.peg.1400 or 585506.3.peg.396 or 585506.3.peg.881

7. alcohol dehydrogenase (butanol), EC 1.1.1, 1.1.1.-
   butanol + NAD+ <=> Butanal + H+ + NADH  (cytosol)
   Genes: 585506.3.peg.848

8. D-Lactate dehydrogenase irreversible
   2 Ferricytochrome c + (R)-lactate => 2 Ferrocytochrome C + 2 H+ + pyruvate  (cytosol)
   Genes: 585506.3.peg.1057 or 585506.3.peg.1072 or 585506.3.peg.119 or 585506.3.peg.696

9. D-Lactate Dehydrogenase, EC 1.1.1.28
   (R)-lactate + NAD+ <=> H+ + NADH + pyruvate  (cytosol)
   Genes: 585506.3.peg.1057 or 585506.3.peg.1072 or 585506.3.peg.119 or 585506.3.peg.696

10. pyruvate oxidase
   H+ + O2 + phosphate + pyruvate => Acetyl phosphate + CO2 + Hydrogen peroxide  (cytosol)
   Genes: 585506.3.peg.1094 or 585506.3.peg.1527 or 585506.3.peg.1849

11. D-lactate dehydrogenase
   (R)-lactate + Ubiquinone-8 => pyruvate + Ubiquinol-8  (cytosol)
   Genes: 585506.3.peg.1057 or 585506.3.peg.1072 or 585506.3.peg.119 or 585506.3.peg.696

12. L-Lactate dehydrogenase, irreversible
   2 Ferricytochrome c + (S)-lactate => 2 Ferrocytochrome C + 2 H+ + pyruvate  (cytosol)
   Genes: 585506.3.peg.997

13. L-Lactate dehydrogenase (ubiquinone), EC 1.1.2.3
   (S)-lactate + Ubiquinone-8 => pyruvate + Ubiquinol-8  (cytosol)
   Genes: 585506.3.peg.997

14. L-Lactate dehydrogenase (menaquinone), EC 1.1.2.3
   (S)-lactate + Menaquinone 8 => Menaquinol 8 + pyruvate  (cytosol)
   Genes: 585506.3.peg.997

Genes: 585506.3.peg.881, 585506.3.peg.347, 585506.3.peg.348, 585506.3.peg.1293, 585506.3.peg.986, 585506.3.peg.1400, 585506.3.peg.396, 585506.3.peg.848, 585506.3.peg.1057, 585506.3.peg.1072, 585506.3.peg.119, 585506.3.peg.696, 585506.3.peg.997, 585506.3.peg.1618, 585506.3.peg.1094, 585506.3.peg.1527, 585506.3.peg.1849